Pyrimidine metabolism in Bacteroides ovatus
Subsystem of 28116.0 (lanl/friendlyNets), a genome-scale metabolic model of Bacteroides ovatus. It holds 57 reactions and 34 genes.
The model file names no subsystems; reactions are grouped by the subsystem or pathway that their identifiers have in BiGG, VMH, KEGG or MetaCyc, so a group may be only a fragment of its pathway.

- ATP + CMP + H+ <-> ADP + CDP in the cytosol. ATP:CMP phosphotransferase (EC 2.7.4.14, 2.7.4.25), encoded by QRQ58315.1 or QRQ58271.1.
- ATP + CDP <-> ADP + CTP in the cytosol. ATP:CDP phosphotransferase (EC 2.7.4.6), encoded by QRQ55468.1.
- trdrd + CTP -> trdox + H2O + dCTP in the cytosol. 2'-Deoxyuridine 5'-triphosphate:oxydized-thioredoxin 2'-oxidoreductase (EC 1.17.4.2), encoded by QRQ57663.1 or QRQ58160.1.
- dCDP + ATP <-> dCTP + ADP in the cytosol. ATP:dCDP phosphotransferase (EC 2.7.4.6), encoded by QRQ55468.1.
- Cytidine + dCTP <-> CMP + H+ + dCDP in the cytosol. dCTP:cytidine 5'-phosphotransferase (EC 2.7.1.48), encoded by QRQ58773.1 or QRQ56425.1.
- dCMP + ATP + H+ <-> ADP + dCDP in the cytosol. ATP:dCMP phosphotransferase (EC 2.7.4.14, 2.7.4.25), encoded by QRQ58315.1 or QRQ58271.1.
- Uridine + dCTP <-> H+ + UMP + dCDP in the cytosol. dCTP:uridine 5'-phosphotransferase (EC 2.7.1.48), encoded by QRQ58773.1 or QRQ56425.1.
- dATP + Uridine <-> dADP + H+ + UMP in the cytosol. dATP:uridine 5'-phosphotransferase (EC 2.7.1.48), encoded by QRQ58773.1 or QRQ56425.1.
- H2O + UMP -> Phosphate + Uridine in the cytosol. Uridine 5'-monophosphate phosphohydrolase (EC 3.1.3.5), encoded by QRQ57459.1 or QRQ58740.1 or QRQ56651.1 or QRQ58739.1 or QRQ55696.1.
- Uridine + TTP -> H+ + UMP + dTDP in the cytosol. dTTP:uridine 5'-phosphotransferase (EC 2.7.1.48), encoded by QRQ58773.1 or QRQ56425.1.
- dGTP + Uridine <-> H+ + UMP + dGDP in the cytosol. dGTP:uridine 5'-phosphotransferase (EC 2.7.1.48), encoded by QRQ58773.1 or QRQ56425.1.
- ATP + H+ + UMP <-> ADP + UDP in the cytosol. ATP:UMP phosphotransferase (EC 2.7.4.14, 2.7.4.22, 2.7.4.4), encoded by QRQ58457.1.
- Uridine + dUTP <-> H+ + UMP + dUDP in the cytosol. dUTP:uridine 5'-phosphotransferase (EC 2.7.1.48), encoded by QRQ58773.1 or QRQ56425.1.
- ITP + Uridine <-> H+ + IDP + UMP in the cytosol. ITP:uridine 5'-phosphotransferase (EC 2.7.1.48), encoded by QRQ56425.1.
- ITP + Cytidine <-> IDP + CMP + H+ in the cytosol. ITP:cytidine 5'-phosphotransferase (EC 2.7.1.48), encoded by QRQ56425.1.
- dUTP + Cytidine <-> dUDP + CMP + H+ in the cytosol. dUTP:cytidine 5'-phosphotransferase (EC 2.7.1.48), encoded by QRQ58773.1 or QRQ56425.1.
- ATP + dUDP <-> ADP + dUTP in the cytosol. ATP:dUDP phosphotransferase (EC 2.7.4.6), encoded by QRQ55468.1.
- H2O + dUTP -> PPi + 2 H+ + dUMP in the cytosol. dUTP nucleotidohydrolase (EC 3.6.1.19, 3.6.1.23), encoded by QRQ55066.1.
- H2O + dUMP -> Phosphate + Deoxyuridine in the cytosol. 2'-Deoxyuridine 5'-monophosphate phosphohydrolase (EC 3.1.3.5), encoded by QRQ57459.1 or QRQ55696.1 or QRQ58740.1 or QRQ56651.1 or QRQ58739.1 or QRQ55696.1.
- ATP + Deoxyuridine -> ADP + H+ + dUMP in the cytosol. ATP:deoxyuridine 5'-phosphotransferase (EC 2.7.1.21), encoded by QRQ58484.1.
- 5-10-Methylenetetrahydrofolate + dUMP -> dTMP + Dihydrofolate in the cytosol. 5,10-Methylenetetrahydrofolate:dUMP C-methyltransferase (EC 2.1.1.45), encoded by QRQ58252.1.
- dTMP + H2O -> Phosphate + Thymidine in the cytosol. Thymidylate 5'-phosphohydrolase (EC 3.1.3.35, 3.1.3.5), encoded by QRQ55696.1 or QRQ57459.1 or QRQ58740.1 or QRQ56651.1 or QRQ58739.1.
- ATP + Thymidine -> ADP + H+ + dTMP in the cytosol. ATP:thymidine 5'-phosphotransferase (EC 2.7.1.21), encoded by QRQ58484.1.
- ATP + H+ + dTMP -> ADP + dTDP in the cytosol. ATP:dTMP phosphotransferase (EC 2.7.4.12, 2.7.4.13, 2.7.4.9), no gene assigned.
- ATP + dTDP <-> ADP + TTP in the cytosol. ATP:dTDP phosphotransferase (EC 2.7.4.6), encoded by QRQ55468.1.
- TTP + Cytidine -> CMP + H+ + dTDP in the cytosol. dTTP:cytidine 5'-phosphotransferase (EC 2.7.1.48), encoded by QRQ58773.1 or QRQ56425.1.
- Phosphate + Deoxyuridine <-> Uracil + deoxyribose-1-phosphate in the cytosol. deoxyuridine:orthophosphate 2-deoxy-D-ribosyltransferase (EC 2.4.2.1, 2.4.2.23, 2.4.2.3), encoded by QRQ56126.1 or QRQ58582.1.
- Uracil + PRPP -> PPi + H+ + UMP in the cytosol. UMP:diphosphate phospho-alpha-D-ribosyltransferase (EC 2.4.2.9), encoded by QRQ58927.1.
- dGTP + Cytidine <-> CMP + H+ + dGDP in the cytosol. dGTP:cytidine 5'-phosphotransferase (EC 2.7.1.48), encoded by QRQ58773.1 or QRQ56425.1.
- UTP + Uridine -> UDP + H+ + UMP in the cytosol. UTP:uridine 5'-phosphotransferase (EC 2.7.1.48), encoded by QRQ58773.1 or QRQ56425.1.
- GTP + Uridine -> GDP + H+ + UMP in the cytosol. GTP:uridine 5'-phosphotransferase (EC 2.7.1.48), encoded by QRQ56425.1.
- ATP + Uridine -> ADP + H+ + UMP in the cytosol. ATP:uridine 5'-phosphotransferase (EC 2.7.1.48), encoded by QRQ56425.1.
- dATP + Cytidine <-> CMP + H+ + dADP in the cytosol. dATP:cytidine 5'-phosphotransferase (EC 2.7.1.48), encoded by QRQ58773.1 or QRQ56425.1.
- NADPH + H+ + trdox <-> NADP + trdrd in the cytosol. NADPH:oxidized-thioredoxin oxidoreductase (EC 1.6.4.5, 1.8.1.9), encoded by QRQ55963.1.
- UTP + trdrd -> H2O + dUTP + trdox in the cytosol. 2'-Deoxyuridine 5'-triphosphate:oxydized-thioredoxin 2'-oxidoreductase (EC 1.17.4.2), encoded by QRQ57663.1 or QRQ58160.1.
- H2O + CTP -> PPi + CMP + 2 H+ in the cytosol. CTP diphosphohydrolase (diphosphate-forming) (EC 3.6.1.-, 3.6.1.65, 3.6.1.8), encoded by QRQ55987.1.
- 2'-Deoxy-5-hydroxymethylcytidine-5'-diphosphate + ATP -> 2'-Deoxy-5-hydroxymethylcytidine-5'-triphosphate + ADP in the cytosol. ATP:2'-deoxy-5-hydroxymethylcytidine-5'-diphosphate phosphotransferase (EC 2.7.4.6), encoded by QRQ55468.1.
- H2O + dCMP -> Deoxycytidine + Phosphate in the cytosol. 2'-Deoxycytidine 5'-monophosphate phosphohydrolase (EC 3.1.3.-, 3.1.3.5), encoded by QRQ55696.1 or QRQ57459.1 or QRQ58740.1 or QRQ56651.1 or QRQ58739.1.
- H2O + H+ + Deoxycytidine -> NH3 + Deoxyuridine in the cytosol. Deoxycytidine aminohydrolase (EC 3.5.4.14, 3.5.4.5), encoded by QRQ57843.1.
- H2O + H+ + dCMP -> dUMP + NH3 in the cytosol. dCMP aminohydrolase (EC 3.5.4.12), encoded by QRQ55922.1.
- S-Dihydroorotate + H2O <-> N-Carbamoyl-L-aspartate + H+ in the cytosol. (S)-Dihydroorotate amidohydrolase (EC 3.5.2.3), encoded by QRQ56474.1.
- 2',3'-Cyclic CMP + H2O -> 3'-CMP + H+ in the cytosol. 2',3'-Cyclic CMP 3'-nucleotidohydrolase (EC 3.1.4.16), encoded by QRQ56651.1.
- H2O + CMP -> Phosphate + Cytidine in the cytosol. Cytidine-5'-monophosphate phosphohydrolase (EC 3.1.3.5, 3.1.3.91), encoded by QRQ55696.1 or QRQ58740.1 or QRQ56651.1 or QRQ58739.1 or QRQ57459.1.
- GTP + Cytidine -> GDP + CMP + H+ in the cytosol. GTP:cytidine 5'-phosphotransferase (EC 2.7.1.-, 2.7.1.48), encoded by QRQ56425.1.
- ATP + Cytidine -> ADP + CMP + H+ in the cytosol. ATP:cytidine 5'-phosphotransferase (EC 2.7.1.-, 2.7.1.213, 2.7.1.48), encoded by QRQ56425.1.
- UTP + Cytidine -> UDP + CMP + H+ in the cytosol. UTP:cytidine 5'-phosphotransferase (EC 2.7.1.48), encoded by QRQ56425.1.
- H2O + H+ + Cytidine -> NH3 + Uridine in the cytosol. Cytidine aminohydrolase (EC 3.5.4.5), encoded by QRQ57843.1.
- 2',3'-Cyclic UMP + H2O -> 3'-UMP + H+ in the cytosol. 2',3'-Cyclic UMP 3'-nucleotidohydrolase (EC 3.1.4.16), encoded by QRQ56651.1.
- H2O + 2 ATP + L-Glutamine + H2CO3 -> 2 ADP + Phosphate + L-Glutamate + 2 H+ + Carbamoylphosphate in the cytosol. hydrogen-carbonate:L-glutamine amido-ligase (ADP-forming, carbamate-phosphorylating) (EC 6.3.5.5), encoded by (QRQ55409.1 or QRQ57442.1) and QRQ57443.1.
- L-Aspartate + Carbamoylphosphate -> Phosphate + H+ + N-Carbamoyl-L-aspartate in the cytosol. Carbamoyl-phosphate:L-aspartate carbamoyltransferase (EC 2.1.3.2), encoded by QRQ57180.1 or QRQ57181.1.
- NAD + S-Dihydroorotate <-> NADH + H+ + Orotate in the cytosol. (S)-dihydroorotate:NAD+ oxidoreductase (EC 1.3.1.14, 1.3.3.2), encoded by QRQ57042.1 or QRQ57041.1.
- Orotate + PRPP -> PPi + H+ + Orotidylic acid in the cytosol. Orotidine-5'-phosphate:diphosphate phospho-alpha-D-ribosyl-transferase (EC 2.4.2.10), encoded by QRQ55283.1.
- Orotidylic acid + H+ -> UMP + CO2 in the cytosol. orotidine-5'-phosphate carboxy-lyase (UMP-forming) (EC 4.1.1.23), encoded by QRQ55889.1.
- ATP + UDP <-> ADP + UTP in the cytosol. ATP:UDP phosphotransferase (EC 2.7.4.6), encoded by QRQ55468.1.
- H2O + UTP -> PPi + 2 H+ + UMP in the cytosol. Uridine triphosphate pyrophosphohydrolase (EC 3.6.1.19, 3.6.1.8), encoded by QRQ55987.1.
- H2O + ATP + L-Glutamine + UTP -> ADP + Phosphate + L-Glutamate + CTP + 2 H+ in the cytosol. UTP:L-glutamine amido-ligase (ADP-forming) (EC 6.3.4.2), encoded by QRQ57391.1.
- ATP + NH3 + UTP -> ADP + Phosphate + CTP + 2 H+ in the cytosol. UTP:ammonia ligase(ADP-forming) (EC 6.3.4.2), encoded by QRQ57391.1.

Genes: QRQ58315.1, QRQ58271.1, QRQ55468.1, QRQ58773.1, QRQ56425.1, QRQ55696.1, QRQ57459.1, QRQ58740.1, QRQ56651.1, QRQ58739.1, QRQ57663.1, QRQ58160.1, QRQ55889.1, QRQ55922.1, QRQ55283.1, QRQ56474.1, QRQ55987.1, QRQ58484.1, QRQ58927.1, QRQ57391.1, QRQ57180.1, QRQ57181.1, QRQ55409.1, QRQ57442.1, QRQ57443.1, QRQ57042.1, QRQ57041.1, QRQ57843.1, QRQ58457.1, QRQ56126.1, QRQ58582.1, QRQ55066.1, QRQ55963.1, QRQ58252.1